Glycine, serine, alanine, and threonine metabolism in Escherichia coli P0304777 10
Subsystem of AGORA2 Escherichia coli P0304777 10, a genome-scale metabolic model of Escherichia coli P0304777 10, version 2.01. It holds 22 reactions and 28 genes.

reaction | equation | compartment | EC | gene rule | PMID
Aminoacetone:Oxygen Oxidoreductase (Deaminating) (Flavin-Containing) | ammonioacetone + H2O + O2 -> Hydrogen peroxide + methylglyoxal + Ammonium | cytosol | 1.4.3.21, 1.4.3.4, 1.4.3.6 | ECP030477710_RS09400 | -
aspartate kinase, irreversible | L-aspartate + ATP -> 4-Phospho-L-aspartate + ADP | cytosol | - | 1116171.3.4638.peg or 1116171.3.4725.peg or 1116171.3.5126.peg | -
aspartate-semialdehyde dehydrogenase | L-Aspartate 4-semialdehyde + NADP+ + phosphate <-> 4-Phospho-L-aspartate + H+ + NADPH | cytosol | 1.2.1.11 | 1116171.3.2874_2.peg or 1116171.3.4071_2.peg | -
choline dehydrogenase | Choline + NAD+ -> betaine aldehyde + H+ + NADH | cytosol | 1.1.1.-, 1.1.1.1 | ECP030477710_RS03615 | -
betaine-aldehyde dehydrogenase | betaine aldehyde + H2O + NAD+ -> glycine betaine + 2 H+ + NADH | cytosol | 1.2.1.8 | ECP030477710_RS03620 | -
betaine-aldehyde dehydrogenase | betaine aldehyde + H2O + NADP+ -> glycine betaine + 2 H+ + NADPH | cytosol | 1.2.1.8 | ECP030477710_RS03620 | -
homoserine dehydrogenase (NADH) | L-homoserine + NAD+ <-> L-Aspartate 4-semialdehyde + H+ + NADH | cytosol | 1.1.1.3 | 1116171.3.4638_1.peg or 1116171.3.5126_1.peg | -
homoserine dehydrogenase (NADPH) | L-homoserine + NADP+ <-> L-Aspartate 4-semialdehyde + H+ + NADPH | cytosol | 1.1.1.3 | 1116171.3.4638.peg or 1116171.3.5126.peg | -
homoserine kinase | ATP + L-homoserine -> ADP + H+ + O-phosphonato-L-homoserine(2-) | cytosol | 2.7.1.39 | 1116171.3.5127_6.peg | -
Threonine Synthase | H2O + O-phosphonato-L-homoserine(2-) -> phosphate + L-threonine | cytosol | 4.2.3.1 | 1116171.3.5128.peg | -
Threonine aldolase | L-threonine -> Acetaldehyde + Glycine | cytosol | - | 1116171.3.1310.peg | -
glycine-cleavage complex | Glycine + H+ + Lipoylprotein -> S-Aminomethyldihydrolipoylprotein + CO2 | cytosol | 1.4.4.2 | ECP030477710_RS17845 | -
glycine cleavage complex | S-Aminomethyldihydrolipoylprotein + 5,6,7,8-Tetrahydrofolate -> Dihydrolipolprotein + 5,10-Methylenetetrahydrofolate + Ammonium | cytosol | 2.1.2.10 | ECP030477710_RS17850 and ECP030477710_RS17855 | -
glycine-cleavage complex | Dihydrolipolprotein + NAD+ -> H+ + Lipoylprotein + NADH | cytosol | 1.8.1.4 | ECP030477710_RS02715 or (ECP030477710_RS17845 and ECP030477710_RS17850) or (unknown gene and ECP030477710_RS17850 and unknown gene) | -
Glycine Hydroxymethyltransferase, Reversible | L-serine + 5,6,7,8-Tetrahydrofolate <-> Glycine + H2O + 5,10-Methylenetetrahydrofolate | cytosol | 2.1.2.1 | 1116171.3.3093.peg | -
glycine C-acetyltransferase | Acetyl-CoA + Glycine <-> L-2-amino-3-oxobutanoic acid + CoA | cytosol | 2.3.1.29 | 1116171.3.3627_5.peg or 1116171.3.4254_4.peg | -
L-threonine dehydrogenase | NAD+ + L-threonine -> L-2-amino-3-oxobutanoic acid + H+ + NADH | cytosol | 1.1.1.103 | 1116171.3.4253.peg | -
L-Threonine Deaminase | L-threonine -> 2-Oxobutanoate + Ammonium | cytosol | 4.3.1.19 | 1116171.3.3800_2.peg or 1116171.3.4462_3.peg | -
3-Phospho-D-glycerateNAD+ 2-oxidoreductase | 3-Phospho-D-glycerate + NAD+ <-> 3-phosphonatooxypyruvate(3-) + H+ + NADH | cytosol | 1.1.1.95 | 1116171.3.1477.peg | -
Phosphoserine Transaminase | 3-phosphonatooxypyruvate(3-) + L-glutamate -> 2-Oxoglutarate + O-Phospho-L-serine | cytosol | 2.6.1.52 | 1116171.3.1349_2.peg | -
Phosphoserine Phosphatase (L-Serine) | H2O + O-Phospho-L-serine -> phosphate + L-serine | cytosol | 3.1.3.3 | 1116171.3.3103_6.peg or 1116171.3.5109_4.peg | -
d_Serine deaminase | D-serine -> Ammonium + Pyruvate | cytosol | 4.3.1.18 | ECP030477710_RS14705 | -

Genes: ECP030477710_RS09400, 1116171.3.2874_2.peg, 1116171.3.4071_2.peg, 1116171.3.4638.peg, 1116171.3.4725.peg, 1116171.3.5126.peg, ECP030477710_RS03620, ECP030477710_RS03615, ECP030477710_RS17845, ECP030477710_RS17850, ECP030477710_RS17855, ECP030477710_RS02715, 1116171.3.3093.peg, 1116171.3.3627_5.peg, 1116171.3.4254_4.peg, 1116171.3.4638_1.peg, 1116171.3.5126_1.peg, 1116171.3.5127_6.peg, 1116171.3.1477.peg, 1116171.3.1349_2.peg, 1116171.3.3103_6.peg, 1116171.3.5109_4.peg, ECP030477710_RS14705, 1116171.3.1310.peg, 1116171.3.4253.peg, 1116171.3.3800_2.peg, 1116171.3.4462_3.peg, 1116171.3.5128.peg